Pyruvate metabolism in an organism or community that the file does not name
Subsystem of ModelinRefCondition_4mop_c (bgoli/cbmpy-dev), a genome-scale metabolic model of an organism or community that the file does not name. It holds 5 reactions.
The model file names no subsystems; reactions are grouped by the subsystem or pathway that their identifiers have in BiGG, VMH, KEGG or MetaCyc, so a group may be only a fragment of its pathway.

reaction | equation | compartment | EC | gene rule | PMID
LALDO: D-Lactaldehyde_NAD+ oxidoreductase (glutathione-formylating) | NAD+ + Reduced glutathione + D-Lactaldehyde <=> H+ + NADH + (R)-S-Lactoylglutathione | cytosol | - | - | -
LDH_D: D-lactate dehydrogenase | NAD+ + D-Lactate <=> H+ + NADH + Pyruvate | cytosol | 1.1.1.28 | - | -
ACKr: acetate kinase | ATP + Acetate <=> ADP + Acetyl phosphate | cytosol | 2.7.2.1, 2.7.2.15 | - | -
PTAr: phosphotransacetylase | Acetyl-CoA + Phosphate <=> CoA + Acetyl phosphate | cytosol | 2.3.1.8 | - | -
ACS: acetyl-CoA synthetase | ATP + CoA + Acetate => Diphosphate + Acetyl-CoA + AMP | cytosol | 6.2.1.1 | - | -